Pathway: Lysosome - Mannheimia haemolytica D174
KEGG pathway mhao04142
Organism: Mannheimia haemolytica D174 (Prokaryotes > Bacteria > other Gammaproteobacteria > Mannheimia)
Genes are placed on KEGG's reference pathway by orthology. The organism may not use every step.
Class: Cellular Processes > Transport and catabolism

[Genes]
- J451_09345: alpha-L-fucosidase [K01206; EC 3.2.1.51]
- J451_00450: sialidase [K01186; EC 3.2.1.18]
